Cardiolipin Biosynthesis CL(15:1(11Z)/15:1(11Z)/18:1(9Z)/22:1(11Z)) (PW011896)

Organism: Saccharomyces cerevisiae S288C
Source: YMDB

Reactions of these enzymes among the pathway's metabolites:
1. PA(15:1(11Z)/15:1(11Z)) + Hydrogen Ion + Cytidine triphosphate => Pyrophosphate + CDP-DG(15:1(11Z)/15:1(11Z)); enzyme: Phosphatidate cytidylyltransferase (CDS1), Phosphatidate cytidylyltransferase, mitochondrial (TAM41)
2. CDP-DG(15:1(11Z)/15:1(11Z)) + Glycerol 3-phosphate => PGP(15:1(11Z)/15:1(11Z)) + Hydrogen Ion + Cytidine monophosphate; enzyme: CDP-diacylglycerol--glycerol-3-phosphate 3-phosphatidyltransferase (PGS1)
3. PGP(15:1(11Z)/15:1(11Z)) + Water => Phosphate + PG(15:1(11Z)/15:1(11Z)); enzyme: Phosphatidylglycerophosphatase GEP4, mitochondrial (GEP4)
4. PG(15:1(11Z)/15:1(11Z)) + CDP-DG(16:0/16:0) => Cytidine monophosphate + Hydrogen Ion + CL(15:1(11Z)/15:1(11Z)/18:1(9Z)/22:1(11Z)); enzyme: Cardiolipin synthase (CRD1)
5. CL(15:1(11Z)/15:1(11Z)/18:1(9Z)/22:1(11Z)) => 1-MLCL(0:0/16:0/16:0/16:0); enzyme: Cld1p (N1P9W4)
6. 2-MLCL(16:0/16:0/16:0/0:0) => CL(15:1(11Z)/15:1(11Z)/18:1(9Z)/22:1(11Z)); enzyme: Taz1p (N1NWI7)

Proteins:
Probable 1-acyl-sn-glycerol-3-phosphate acyltransferase (SLC1, YDL052C, P33333); Glycerol-3-phosphate O-acyltransferase 1 (GPT1, YBL011W, P32784); Glycerol-3-phosphate O-acyltransferase 2 (GPT2, YKR067W, P36148); Lysophospholipid acyltransferase (ALE1, YOR175C, Q08548); CDP-diacylglycerol--glycerol-3-phosphate 3-phosphatidyltransferase (PGS1, YCL004W, P25578); Phosphatidate cytidylyltransferase (CDS1, YBR029C, P38221); Cardiolipin synthase (CRD1, YDL142C, Q07560); Lipase 5 (TGL5, YOR081C, Q12043); Lipase 4 (TGL4, YKR089C, P36165); Phosphatidylglycerophosphatase GEP4, mitochondrial (GEP4, YHR100C, P38812); Taz1p (N1NWI7); Cld1p (N1P9W4); Mitochondrial distribution and morphology protein 35 (MDM35, YKL053C-A, O60200); Mitochondrial distribution and morphology protein 10 (MDM10, YAL010C, P18409); Maintenance of mitochondrial morphology protein 1 (MMM1, YLL006W, P41800); Mitochondrial distribution and morphology protein 34 (MDM34, YGL219C, P53083); Phosphatidate cytidylyltransferase, mitochondrial (TAM41, YGR046W, P53230); Protein UPS1, mitochondrial (UPS1, YLR193C, Q05776); Lysophosphatidic acid:oleoyl-CoA acyltransferase 1 (LOA1, YPR139C, Q06508); Mitochondrial distribution and morphology protein 12 (MDM12, YOL009C, Q92328)

Metabolites:
Coenzyme A; Glycerol 3-phosphate; Pyrophosphate; LPA(16:0/0:0); Cytidine triphosphate; Palmityl-CoA; Dihydroxyacetone phosphate; Cytidine monophosphate; NADPH; NADP; hexadec-2-enoyl-CoA; palmitoyl-CoA; hydron; water; phosphate; PA(16:0/16:1(9Z)); CL(15:1(11Z)/15:1(11Z)/18:1(9Z)/22:1(11Z)); 1-MLCL(0:0/16:0/16:0/16:0); 2-MLCL(16:0/16:0/16:0/0:0); CDP-DG(15:1(11Z)/15:1(11Z)); CDP-DG(16:0/16:0); PA(15:1(11Z)/15:1(11Z)); PGP(15:1(11Z)/15:1(11Z)); PG(15:1(11Z)/15:1(11Z)); Glycerone phosphate